One subsystem of GECKO model of The Consensus Genome-Scale Metabolic Model of Yeast (SchubertP/DeleteriousGenes), a genome-scale metabolic model of Saccharomyces cerevisiae S288C: 12 reactions and 6 genes.

- 2 hydrogen peroxide + 0.925167 Catalase T → 2 H2O + oxygen in the cytoplasm. catalase (EC 1.11.1.6), encoded by CTT1 [YGR088W]. PMID 3536508.
- 2 hydrogen peroxide + 0.665165 Peroxisomal catalase A → 2 H2O + oxygen in the peroxisome. catalase (EC 1.11.1.6), encoded by CTA1 [YDR256C]. PMID 9931255.
- formate + NAD + 0.51743 Formate dehydrogenase 1 → CO2 + NADH in the cytoplasm. formate dehydrogenase (EC 1.2.1.2), encoded by FDH1 [YOR388C].
- isocitrate + 0.573461 Isocitrate lyase → glyoxylate + succinate in the cytoplasm. isocitrate lyase (EC 4.1.3.1, 4.1.3.30), encoded by ICL1 [YER065C].
- 3-oxalomalate(3-) ⇌ glyoxylate + oxaloacetate in the cytoplasm. 3-oxalomalate glyoxylate-lyase (oxaloacetate-forming) (EC 4.1.3.13), no gene assigned.
- CoA + H+ + 2-hydroxyglutarate ⇌ glyoxylate + H2O + propionyl-CoA in the cytoplasm. seed:rxn00681, no gene assigned.
- glyoxylate + H2O + propionyl-CoA → CoA + H+ + (2R,3S)-3-methylmalate in the cytoplasm. malate/beta-methylmalate synthase (EC 2.3.3.-), no gene assigned.
- glyoxylate + H+ + NADH + 0.694561 Glyoxylate reductase 1 → NAD + glycolate in the cytoplasm. Glycolate:NAD+ oxidoreductase (rev) (EC 1.1.1.26), encoded by GOR1 [YNL274C].
- NAD + glycolate + 0.694561 Glyoxylate reductase 1 → glyoxylate + H+ + NADH in the cytoplasm. Glycolate:NAD+ oxidoreductase (EC 1.1.1.26), encoded by GOR1 [YNL274C].
- H2O + 2-phosphoglycolate → phosphate + glycolate in the cytoplasm. 2-phosphoglycolate phosphohydrolase (EC 3.1.3.18), no gene assigned.
- ATP + CoA + Oxalate + 2.51606 Oxalate--CoA ligase → AMP + diphosphate + Oxalyl-CoA in the peroxisome. oxalate:CoA ligase (AMP-forming) (EC 6.-.-.-), encoded by PCS60 [YBR222C].
- AMP + diphosphate + Oxalyl-CoA + 2.51606 Oxalate--CoA ligase → ATP + CoA + Oxalate in the peroxisome. oxalate:CoA ligase (AMP-forming) (rev) (EC 6.-.-.-), encoded by PCS60 [YBR222C].

Genes: CTT1, CTA1, FDH1, GOR1, ICL1, PCS60

Subsystem: Glyoxylate and dicarboxylate metabolism